AGORA2 Helicobacter pylori GAM246Ai: Glyoxylate and dicarboxylate metabolism
Organism: Helicobacter pylori GAM246Ai
3 reactions and 2 genes.
Reactions are grouped by the subsystem they have in other AGORA2 strains.

1. Glycolate oxidase (GLYCTO1), EC 1.1.3.15
   glycolate + O2 => glyoxylate + Hydrogen peroxide  (cytoplasm)
   Genes: HMPREF1409_RS09420

2. Glyoxylate Oxidase (GLXO1)
   glyoxylate + H2O + NAD+ => 2 H+ + NADH + oxalate(2-)  (cytoplasm)
   Genes: WP_001947286.1

3. (S)-2-Hydroxy-acid:oxygen 2-oxidoreductase (HAOR)
   O2 + (S)-2-Hydroxy acid <=> 2-Oxocarboxylate + Hydrogen peroxide  (cytoplasm)
   Genes: HMPREF1409_RS09420

Genes: WP_001947286.1, HMPREF1409_RS09420